Tyrosine, Tryptophan, and Phenylalanine Metabolism in an organism or community that the file does not name
Subsystem of JX_bin_27_pep (JianfengLiu1/Biohydrogen_GEMs_iMeta), a genome-scale metabolic model of an organism or community that the file does not name. It holds 15 reactions and 8 genes.
The model file names no subsystems; reactions are grouped by the subsystem or pathway that their identifiers have in BiGG, VMH, KEGG or MetaCyc, so a group may be only a fragment of its pathway.

reaction | equation | compartment | EC | gene rule | PMID
3-deoxy-D-arabino-heptulosonate 7-phosphate synthetase | D-Erythrose 4-phosphate + H2O + Phosphoenolpyruvate => 2-Dehydro-3-deoxy-D-arabino-heptonate 7-phosphate + Phosphate | cytosol | 2.5.1.54 | JX_bin_27_GM000006 | -
3-dehydroquinate synthase | 2-Dehydro-3-deoxy-D-arabino-heptonate 7-phosphate => 3-Dehydroquinate + Phosphate | cytosol | 4.2.3.4 | JX_bin_27_GM000078 | -
3-dehydroquinate dehydratase, irreversible | 3-Dehydroquinate => 3-Dehydroshikimate + H2O | cytosol | 4.2.1.10 | JX_bin_27_GM000382 or JX_bin_27_GM001664 | -
Phenylalanine transaminase | 2-Oxoglutarate + L-Phenylalanine <=> L-Glutamate + Phenylpyruvate | cytosol | 2.6.1.1, 2.6.1.5, 2.6.1.57, 2.6.1.9 | JX_bin_27_GM000219 or JX_bin_27_GM001336 | -
Tyrosine transaminase | 2-Oxoglutarate + L-Tyrosine <=> 3-(4-Hydroxyphenyl)pyruvate + L-Glutamate | cytosol | 2.6.1.1, 2.6.1.5, 2.6.1.57, 2.6.1.9 | JX_bin_27_GM000219 or JX_bin_27_GM001336 | -
Shikimate kinase | ATP + Shikimate => ADP + H+ + Shikimate 5-phosphate | cytosol | 2.7.1.71 | JX_bin_27_GM000383 | -
3-phosphoshikimate 1-carboxyvinyltransferase | Phosphoenolpyruvate + Shikimate 5-phosphate <=> 5-O-(1-Carboxyvinyl)-3-phosphoshikimate + Phosphate | cytosol | 2.5.1.19 | JX_bin_27_GM000093 | -
Chorismate synthase | 5-O-(1-Carboxyvinyl)-3-phosphoshikimate => Chorismate + Phosphate | cytosol | 4.2.3.5 | - | -
Chorismate mutase | Chorismate => Prephenate | cytosol | 5.4.99.5 | - | -
Prephenate dehydratase | H+ + Prephenate => CO2 + H2O + Phenylpyruvate | cytosol | 4.2.1.51, 4.2.1.91 | - | -
Prephenate dehydrogenase | NAD+ + Prephenate => 3-(4-Hydroxyphenyl)pyruvate + CO2 + NADH | cytosol | 1.3.1.12 | - | -
Anthranilate phosphoribosyltransferase | Anthranilate + 5-Phospho-alpha-D-ribose 1-diphosphate => N-(5-Phospho-D-ribosyl)anthranilate + Diphosphate | cytosol | 2.4.2.18 | - | -
Phosphoribosylanthranilate isomerase (irreversible) | N-(5-Phospho-D-ribosyl)anthranilate => 1-(2-Carboxyphenylamino)-1-deoxy-D-ribulose 5-phosphate | cytosol | 5.3.1.24 | - | -
Indole-3-glycerol-phosphate synthase | 1-(2-Carboxyphenylamino)-1-deoxy-D-ribulose 5-phosphate + H+ => C'-(3-Indolyl)-glycerol 3-phosphate + CO2 + H2O | cytosol | 4.1.1.48 | - | -
Tryptophan synthase (indoleglycerol phosphate) | C'-(3-Indolyl)-glycerol 3-phosphate + L-Serine => Glyceraldehyde 3-phosphate + H2O + L-Tryptophan | cytosol | 4.2.1.20 | - | -